Terpenoid backbone biosynthesis - Burkholderia thailandensis E264
KEGG pathway bte00900
Organism: Burkholderia thailandensis E264 (Prokaryotes > Bacteria > Betaproteobacteria > Burkholderia)
Derived from the reference map by orthology, which does not show that the pathway is active here.
Class: Metabolism > Metabolism of terpenoids and polyketides

Terpenoids, also known as isoprenoids, are a large class of natural products consisting of isoprene (C5) units. There are two biosynthetic pathways, the mevalonate pathway and the non-mevalonate pathway or the MEP/DOXP pathway, for the terpenoid building blocks: isopentenyl diphosphate (IPP) and dimethylallyl diphosphate (DMAPP). The action of prenyltransferases then generates higher-order building blocks: geranyl diphosphate (GPP), farsenyl diphosphate (FPP), and geranylgeranyl diphosphate (GGPP), which are the precursors of monoterpenoids (C10), sesquiterpenoids (C15), and diterpenoids (C20), respectively. Condensation of these building blocks gives rise to the precursors of sterols (C30) and carotenoids (C40). The MEP/DOXP pathway is absent in higher animals and fungi, but in green plants the MEP/DOXP and mevalonate pathways co-exist in separate cellular compartments. The MEP/DOXP pathway, operating in the plastids, is responsible for the formation of essential oil monoterpenes and linalyl acetate, some sesquiterpenes, diterpenes, and carotenoids and phytol. The mevalonate pathway, operating in the cytosol, gives rise to triterpenes, sterols, and most sesquiterpenes.

C5 isoprenoid biosynthesis, non-mevalonate pathway (module M00096, partly present)
1. D-Glyceraldehyde 3-phosphate + Pyruvate <=> 1-Deoxy-D-xylulose 5-phosphate. Pyruvate + D-Glyceraldehyde 3-phosphate <=> 1-Deoxy-D-xylulose 5-phosphate + CO2 (R05636, EC 2.2.1.7). Catalysed by 1-deoxy-D-xylulose-5-phosphate synthase: dxs (BTH_II0614).
2. 1-Deoxy-D-xylulose 5-phosphate => 2-C-Methyl-D-erythritol 4-phosphate. 2-C-Methyl-D-erythritol 4-phosphate + NADP+ <=> 1-Deoxy-D-xylulose 5-phosphate + NADPH + H+ (R05688, EC 1.1.1.267). Catalysed by 1-deoxy-D-xylulose-5-phosphate reductoisomerase: dxr (BTH_I2033).
3. 2-C-Methyl-D-erythritol 4-phosphate => 4-(Cytidine 5'-diphospho)-2-C-methyl-D-erythritol. 2-C-Methyl-D-erythritol 4-phosphate + CTP <=> 4-(Cytidine 5'-diphospho)-2-C-methyl-D-erythritol + Diphosphate (R05633, EC 2.7.7.60). Catalysed by 2-C-methyl-D-erythritol 4-phosphate cytidylyltransferase: ispD (BTH_I2089).
4. 4-(Cytidine 5'-diphospho)-2-C-methyl-D-erythritol => 2-Phospho-4-(cytidine 5'-diphospho)-2-C-methyl-D-erythritol. 4-(Cytidine 5'-diphospho)-2-C-methyl-D-erythritol + ATP <=> 2-Phospho-4-(cytidine 5'-diphospho)-2-C-methyl-D-erythritol + ADP (R05634, EC 2.7.1.148). Catalysed by 4-diphosphocytidyl-2-C-methyl-D-erythritol kinase: ispE (BTH_I0476).
5. 2-Phospho-4-(cytidine 5'-diphospho)-2-C-methyl-D-erythritol => 2-C-Methyl-D-erythritol 2,4-cyclodiphosphate. 2-Phospho-4-(cytidine 5'-diphospho)-2-C-methyl-D-erythritol <=> 2-C-Methyl-D-erythritol 2,4-cyclodiphosphate + CMP (R05637, EC 4.6.1.12). Catalysed by 2-C-methyl-D-erythritol 2,4-cyclodiphosphate synthase: ispF (BTH_I2090).
6. 2-C-Methyl-D-erythritol 2,4-cyclodiphosphate => 1-Hydroxy-2-methyl-2-butenyl 4-diphosphate. 2-C-Methyl-D-erythritol 2,4-cyclodiphosphate + 2 Reduced ferredoxin <=> 1-Hydroxy-2-methyl-2-butenyl 4-diphosphate + H2O + 2 Oxidized ferredoxin (R08689, EC 1.17.7.1). Catalysed by (E)-4-hydroxy-3-methylbut-2-enyl-diphosphate synthase: ispG (BTH_I2234). Alternatively: 1-Hydroxy-2-methyl-2-butenyl 4-diphosphate + H2O + Oxidized flavodoxin <=> 2-C-Methyl-D-erythritol 2,4-cyclodiphosphate + Reduced flavodoxin (R10859, EC 1.17.7.3). Catalysed by (E)-4-hydroxy-3-methylbut-2-enyl-diphosphate synthase: ispG.
7. 1-Hydroxy-2-methyl-2-butenyl 4-diphosphate => Isopentenyl diphosphate. 1-Hydroxy-2-methyl-2-butenyl 4-diphosphate + 2 Reduced ferredoxin + 2 H+ <=> Isopentenyl diphosphate + 2 Oxidized ferredoxin + H2O (R05884, EC 1.17.7.4). Catalysed by 4-hydroxy-3-methylbut-2-en-1-yl diphosphate reductase: ispH-1 (BTH_I0783), ispH-2 (BTH_II2243).
8. Isopentenyl diphosphate <=> Dimethylallyl diphosphate. Reaction R01123. No gene is listed for this step.

C10-C20 isoprenoid biosynthesis, bacteria (module M00364, partly present)
1. Dimethylallyl diphosphate + Isopentenyl diphosphate => Geranyl diphosphate. Dimethylallyl diphosphate + Isopentenyl diphosphate <=> Diphosphate + Geranyl diphosphate (R01658, EC 2.5.1.1). Catalysed by farnesyl diphosphate synthase: BTH_II0613.
2. Geranyl diphosphate + Isopentenyl diphosphate => trans,trans-Farnesyl diphosphate. Geranyl diphosphate + Isopentenyl diphosphate <=> Diphosphate + trans,trans-Farnesyl diphosphate (R02003, EC 2.5.1.10). Catalysed by farnesyl diphosphate synthase: BTH_II0613.
3. trans,trans-Farnesyl diphosphate + Isopentenyl diphosphate => Geranylgeranyl diphosphate. Reaction R02061. No gene is listed for this step.

Further reactions
* Acetyl-CoA <=> Acetoacetyl-CoA. 2 Acetyl-CoA <=> CoA + Acetoacetyl-CoA (R00238, EC 2.3.1.16, 2.3.1.9). Catalysed by acetyl-CoA C-acetyltransferase: BTH_I0061, BTH_I0344, BTH_I2256, BTH_I2261, BTH_I2144.
* trans-Anhydromevalonate 5-phosphate => Isopentenyl phosphate. trans-Anhydromevalonate 5-phosphate <=> Isopentenyl phosphate + CO2 (R12895, EC 4.1.1.126). Catalysed by flavin prenyltransferase: BTH_I2933.
* 1-Hydroxy-2-methyl-2-butenyl 4-diphosphate => Dimethylallyl diphosphate. Dimethylallyl diphosphate + 2 Oxidized ferredoxin + H2O <=> 1-Hydroxy-2-methyl-2-butenyl 4-diphosphate + 2 Reduced ferredoxin + 2 H+ (R08210, EC 1.17.7.4). Catalysed by 4-hydroxy-3-methylbut-2-en-1-yl diphosphate reductase: ispH-1, ispH-2.
* trans,trans-Farnesyl diphosphate => di-trans,poly-cis-Undecaprenyl diphosphate. trans,trans-Farnesyl diphosphate + 8 Isopentenyl diphosphate <=> di-trans,poly-cis-Undecaprenyl diphosphate + 8 Diphosphate (R06447, EC 2.5.1.31). Catalysed by undecaprenyl diphosphate synthase: uppS (BTH_I2031).
* trans,trans-Farnesyl diphosphate => all-trans-Octaprenyl diphosphate. trans,trans-Farnesyl diphosphate + 5 Isopentenyl diphosphate <=> all-trans-Octaprenyl diphosphate + 5 Diphosphate (R09248, EC 2.5.1.90). Catalysed by octaprenyl-diphosphate synthase: BTH_I1139.
* S-Farnesyl protein => Protein C-terminal S-farnesyl-L-cysteine. S-Farnesyl protein + H2O <=> Protein C-terminal S-farnesyl-L-cysteine + Peptide (R09845, EC 3.4.24.84). Catalysed by STE24 endopeptidase: BTH_I1669.

Compounds on the reference map, across all species
Pyruvate; Acetyl-CoA; D-Glyceraldehyde 3-phosphate; Isopentenyl diphosphate; Dimethylallyl diphosphate; Acetoacetyl-CoA; Geranyl diphosphate; Geranylgeranyl diphosphate; (S)-3-Hydroxy-3-methylglutaryl-CoA; (R)-Mevalonate; trans,trans-Farnesyl diphosphate; (R)-5-Phosphomevalonate; (2E,6E)-Farnesol; (R)-5-Diphosphomevalonate; all-trans-Hexaprenyl diphosphate; cis-1,4-Polyisoprene; 2-trans,6-trans-Farnesal; all-trans-Nonaprenyl diphosphate; all-trans-Octaprenyl diphosphate; all-trans-Heptaprenyl diphosphate; Protein C-terminal S-farnesyl-L-cysteine; di-trans,poly-cis-Undecaprenyl diphosphate; Protein C-terminal S-farnesyl-L-cysteine methyl ester; Phytyl diphosphate; ditrans,polycis-Polyprenyl diphosphate; Polyprenol; 2-C-Methyl-D-erythritol 4-phosphate; 4-(Cytidine 5'-diphospho)-2-C-methyl-D-erythritol; 2-Phospho-4-(cytidine 5'-diphospho)-2-C-methyl-D-erythritol; 1-Deoxy-D-xylulose 5-phosphate; 2-C-Methyl-D-erythritol 2,4-cyclodiphosphate; 1-Hydroxy-2-methyl-2-butenyl 4-diphosphate; Isoprene; 2-cis,6-trans-Farnesyl diphosphate; all-trans-Decaprenyl diphosphate; trans,octacis-Decaprenyl diphosphate; Farnesylcysteine; 2-cis,6-cis-Farnesyl diphosphate; tritrans,heptacis-Undecaprenyl diphosphate; trans,polycis-Polyprenyl diphosphate; S-Farnesyl protein; trans,trans-Farnesyl phosphate; Isopentenyl phosphate; (R)-Mevalonate 3-phosphate; (R)-Mevalonate 3,5-bisphosphate; trans-Anhydromevalonate 5-phosphate

Related pathways
* Glycolysis / Gluconeogenesis; Steroid biosynthesis; Ubiquinone and other terpenoid-quinone biosynthesis; Cysteine and methionine metabolism; Carotenoid biosynthesis; Sesquiterpenoid and triterpenoid biosynthesis
